# Cardiolipin Biosynthesis CL(i-12:0/a-15:0/i-20:0/18:2(9Z,11Z))[rac] (SMP0416330)

Organism: Mus musculus
Category: Metabolite Pathway / Metabolic

## Summary
Cardiolipin (CL) is an important component of the inner mitochondrial membrane where it constitutes about 20% of the total lipid composition. It is essential for the optimal function of numerous enzymes that are involved in mitochondrial energy metabolism (Wikipedia). Cardiolipin biosynthesis occurs mainly in the mitochondria, but there also exists an alternative synthesis route for CDP-diacylglycerol that takes place in the endoplasmic reticulum. This second route may supplement this pathway. All membrane-localized enzymes are coloured dark green in the image. First, dihydroxyacetone phosphate (or glycerone phosphate) from glycolysis is used by the cytosolic enzyme glycerol-3-phosphate dehydrogenase [NAD(+)] to synthesize sn-glycerol 3-phosphate. Second, the mitochondrial outer membrane enzyme glycerol-3-phosphate acyltransferase esterifies an acyl-group to the sn-1 position of sn-glycerol 3-phosphate to form 1-acyl-sn-glycerol 3-phosphate (lysophosphatidic acid or LPA). Third, the enzyme 1-acyl-sn-glycerol-3-phosphate acyltransferase converts LPA into phosphatidic acid (PA or 1,2-diacyl-sn-glycerol 3-phosphate) by esterifying an acyl-group to the sn-2 position of the glycerol backbone. PA is then transferred to the inner mitochondrial membrane to continue cardiolipin synthesis. Fourth, magnesium-dependent phosphatidate cytidylyltransferase catalyzes the conversion of PA into CDP-diacylglycerol. Fifth, CDP-diacylglycerol--glycerol-3-phosphate 3-phosphatidyltransferase synthesizes phosphatidylglycerophosphate (PGP). Sixth, phosphatidylglycerophosphatase and protein-tyrosine phosphatase dephosphorylates PGP to form phosphatidylglycerol (PG). Last, cardiolipin synthase catalyzes the synthesis of cardiolipin by transferring a phosphatidyl group from a second CDP-diacylglycerol to PG. It requires a divalent metal cation cofactor.

## Proteins
Glycerol-3-phosphate dehydrogenase [NAD(+)], cytoplasmic (Gpd1, P13707); Glycerol-3-phosphate dehydrogenase [NAD(+)], cytoplasmic (Gpd1, Q5DTS5); 1-Acyl-sn-glycerol-3-phosphate acyltransferase epsilon (Agpat5, Q9D1E8); 1-acyl-sn-glycerol-3-phosphate acyltransferase epsilon (Agpat5, Q8CGN6); Phosphatidate cytidylyltransferase 2 (Cds2, Q99L43); Phosphatidate cytidylyltransferase 2 (Cds2, Q6NSU1); CDP-diacylglycerol--glycerol-3-phosphate 3-phosphatidyltransferase, mitochondrial (Pgs1, Q8BHF7); CDP-diacylglycerol--glycerol-3-phosphate 3-phosphatidyltransferase, mitochondrial (Pgs1, Q8R4R7); Phosphatidylglycerophosphatase and protein-tyrosine phosphatase 1 (Ptpmt1, Q66GT5); Phosphatidylglycerophosphatase and protein-tyrosine phosphatase 1 (Ptpmt1, Q9D622); Glycerol-3-phosphate acyltransferase; Cardiolipin synthase

## Genes in the diagram
Gpam, Crls1

## Metabolites
Anteisopentadecanoyl-CoA; CDP-DG(i-12:0/a-15:0); CDP-DG(i-20:0/18:2(9Z,11Z)); Coenzyme A; Cytidine monophosphate; Cytidine triphosphate; Dihydroxyacetone phosphate; Glycerol 3-phosphate; Hydrogen Ion; Isododecanoyl-CoA; LysoPA(i-12:0/0:0); NAD; NADH; PA(i-12:0/a-15:0); PG(16:0/16:0); PGP(i-12:0/a-15:0); Phosphate; Pyrophosphate; Water

## Reactions among these elements
1. Dihydroxyacetone phosphate + NADH => Glycerol 3-phosphate + NAD; catalyst: Glycerol-3-phosphate dehydrogenase [NAD(+)], cytoplasmic (Gpd1)
2. Isododecanoyl-CoA + Glycerol 3-phosphate => Coenzyme A + LysoPA(i-12:0/0:0); catalyst: Glycerol-3-phosphate acyltransferase
3. LysoPA(i-12:0/0:0) + Anteisopentadecanoyl-CoA => PA(i-12:0/a-15:0) + Coenzyme A; catalyst: 1-Acyl-sn-glycerol-3-phosphate acyltransferase epsilon
4. Cytidine triphosphate + PA(i-12:0/a-15:0) => Pyrophosphate + CDP-DG(i-12:0/a-15:0); catalyst: Phosphatidate cytidylyltransferase 2
5. CDP-DG(i-12:0/a-15:0) + Glycerol 3-phosphate => PGP(i-12:0/a-15:0) + Cytidine monophosphate; catalyst: CDP-diacylglycerol--glycerol-3-phosphate 3-phosphatidyltransferase, mitochondrial

## References
PMID 3027100, PMID 3755721, PMID 3015943, PMID 1721057, PMID 16682971, PMID 16141072